One subsystem of 638_or_mb1_mdr_rdr_dp_mb2_lib_bz_fix (emmaatlls/git_repository_emma), a genome-scale metabolic model of an organism or community that the file does not name: 6 reactions and 2 genes.
The model file names no subsystems; reactions are grouped by the subsystem or pathway that their identifiers have in BiGG, VMH, KEGG or MetaCyc, so a group may be only a fragment of its pathway.

- 1,5-Diaminopentane + 2-Oxoglutarate → L-Glutamate + H2O + H+ + Piperideine in the cytosol. Cadaverine aminotranferase, no gene assigned.
- 5-Aminopentanoate + 2-Oxoglutarate ⇌ L-Glutamate + 5-Oxopentanoate in the cytosol. 5-aminopentanoate:2-oxoglutarate aminotransferase (EC 2.6.1.48), no gene assigned.
- H2O + NAD+ + 5-Oxopentanoate ⇌ Glutarate + 2 H+ + NADH in the cytosol. Glutarate-semialdehyde:NAD+ oxidoreductase (EC 1.2.1.20), encoded by PIEJJB_03766.
- ATP + CoA + Glutarate → ADP + Glutaryl-CoA mitochondria + Phosphate in the cytosol. Glutaryl-CoA synthetase (EC 6.2.1.6), no gene assigned.
- FAD + H+ + Glutaryl-CoA mitochondria → Crotonoyl-CoA + CO2 + FADH2 in the cytosol. Glutaryl-CoA dehydrogenase (citosol) (EC 1.3.8.6, 1.3.99.7), encoded by PIEJJB_02108.
- 2 H2O + NAD+ + Piperideine → 5-Aminopentanoate + H+ + NADH in the cytosol. Piperideine dehydrogenase (EC 1.5.1), no gene assigned.

Subsystem: Lysine metabolism